One subsystem of L_lactis_NZ9000 (DriesClose/Validation-PaRMMoSaHN), a genome-scale metabolic model of an organism or community that the file does not name: 4 reactions and 1 gene.

reaction | equation | compartment | EC | gene rule | PMID
D-glucuronate aldose-ketose-isomerase | Glucuronate <-> D-Fructuronate | cytosol | 5.3.1.12 | KDHFCO_04510 | -
D-glucuronate aldose-ketose-isomerase | beta-D-Glucuronic acid <-> D-Fructuronate | cytosol | 5.3.1.12 | KDHFCO_04510 | -
D-Galacturonate aldose-ketose-isomerase | D-Galacturonate <-> D-Tagaturonate | cytosol | 5.3.1.12 | KDHFCO_04510 | -
D-Galacturonate aldose-ketose-isomerase | galacturonate <-> D-Tagaturonate | cytosol | 5.3.1.12 | KDHFCO_04510 | -

Subsystem: D-galacturonate degradation I